MetaCyc:methylglyoxal degradation VIII in an organism or community that the file does not name
Subsystem of Model Exported from COBRA Toolbox (emilpaulitz/PCM), a genome-scale metabolic model of an organism or community that the file does not name. It holds 6 reactions and 3 genes.

- H2O, water + (R)-S-Lactoylglutathione => Glutathione + 2 H+, proton + (R)-Lactate in the chloroplast. (R)-S-Lactoylglutathione hydrolase, encoded by ATAre_1_1G14990.
- Glutathione + 2 H+, proton + (R)-Lactate => H2O, water + (R)-S-Lactoylglutathione in the chloroplast. (R)-S-Lactoylglutathione hydrolase (reversible), encoded by ATAre_1_1G14990.
- H2O, water + (R)-S-Lactoylglutathione => Glutathione + 2 H+, proton + (R)-Lactate in the chloroplast. (R)-S-Lactoylglutathione hydrolase, encoded by ATAre_1_2G29770.
- Glutathione + 2 H+, proton + (R)-Lactate => H2O, water + (R)-S-Lactoylglutathione in the chloroplast. (R)-S-Lactoylglutathione hydrolase (reversible), encoded by ATAre_1_2G29770.
- (R)-S-Lactoylglutathione => Glutathione + H+, proton + Methylglyoxal in the chloroplast. (R)-S-Lactoylglutathione methylglyoxal-lyase (isomerizing), encoded by ATAre_1_1G58970.
- Glutathione + H+, proton + Methylglyoxal => (R)-S-Lactoylglutathione in the chloroplast. (R)-S-Lactoylglutathione methylglyoxal-lyase (isomerizing) (reversible), encoded by ATAre_1_1G58970.